Result_Synechocystis_iJN678 (ankueken/SCC): Reactions with no subsystem
Organism: Synechocystis sp. PCC 6803
12 reactions and 48 genes.

1. HCO3 equilibration reaction, EC 4.2.1.1
   CO2 + H2O => H+ + Bicarbonate  (cytosol)
   Genes: (slr1347) or (slr0051)

2. HCO3 equilibration reaction, EC 4.2.1.1
   H+ + Bicarbonate => CO2 + H2O  (cytosol)
   Genes: (slr1347) or (slr0051)

3. succinate dehydrogenase (periplasm), EC 1.3.99.1
   Plastoquinone [periplasm] + Succinate [cytosol] => Fumarate [cytosol] + Plastoquinol [periplasm]
   Genes: slr1233 and sll0823 and sll1625

4. Mehler reaction, EC 1.6.3.2
   H+ + 0.5 O2 + NADPH => H2O + NADP+  (cytosol)
   Genes: (sll1521) or (sll0550)

5. cytochrome b6/f complex, EC 1.10.99.1
   2 H+ [cytosol] + 2 Ferricytochrome c6 [thylakoid lumen] + Plastoquinol [thylakoid lumen] => 4 H+ [thylakoid lumen] + 2 Ferrocytochrome c6 [thylakoid lumen] + Plastoquinone [thylakoid lumen]
   Genes: sll1317 and slr0342 and sll1182 and sll1316 and slr1185 and slr0343 and sll0199 and smr0010 and ssl3803 and smr0003 and sml0004 and sll1578 and sll1577 and sll1579 and sll1580 and ssl3093 and slr1878 and sll1051 and sll1471 and slr2051 and slr2067 and slr1986 and ssr3383 and sll0928 and slr0335 and slr1459

6. cytochrome c oxidase, synechocystis (2 protons), EC 1.9.3.1
   4 H+ [cytosol] + 2 Ferrocytochrome c6 [thylakoid lumen] + 0.5 O2 [thylakoid lumen] => 2 H+ [thylakoid lumen] + 2 Ferricytochrome c6 [thylakoid lumen] + H2O [thylakoid lumen]
   Genes: (slr1137 or slr2082) and (sll0813 or slr1136) and (slr1138 or slr2083)

7. Cyclic Electron Flow, EC 1.18.1.2
   2 H+ [cytosol] + Plastoquinone [thylakoid lumen] + 2 Reduced ferredoxin [cytosol] => Plastoquinol [thylakoid lumen] + 2 Oxidized ferredoxin [cytosol]
   Genes: ssr2016

8. ferredoxin---NADP+ reductase, EC 1.18.1.2
   NADPH + 2 Oxidized ferredoxin => H+ + NADP+ + 2 Reduced ferredoxin  (cytosol)
   Genes: (sll1382 or slr0150 or slr1828 or ssl0020) and sll0248 and slr1643

9. ferredoxin---NADP+ reductase, EC 1.18.1.2
   H+ + NADP+ + 2 Reduced ferredoxin => NADPH + 2 Oxidized ferredoxin  (cytosol)
   Genes: (sll1382 or slr0150 or slr1828 or ssl0020) and sll0248 and slr1643

10. cytochrome b6/f complex, EC 1.10.99.1
   2 H+ [cytosol] + Plastoquinol [thylakoid lumen] + 2 Plastocyanin(Cu2+) [thylakoid lumen] => 4 H+ [thylakoid lumen] + Plastoquinone [thylakoid lumen] + 2 Plastocyanin(Cu+) [thylakoid lumen]
   Genes: sll1317 and slr0342 and sll1182 and sll1316 and slr1185 and slr0343 and sll0199 and smr0010 and ssl3803 and smr0003 and sml0004 and sll1578 and sll1577 and sll1579 and sll1580 and ssl3093 and slr1878 and sll1051 and sll1471 and slr2051 and slr2067 and slr1986 and ssr3383 and sll0928 and slr0335 and slr1459

11. cytochrome c oxidase, synechocystis (2 protons), EC 1.9.3.1
   4 H+ [cytosol] + 2 Plastocyanin(Cu+) [thylakoid lumen] + 0.5 O2 [thylakoid lumen] => 2 H+ [thylakoid lumen] + 2 Plastocyanin(Cu2+) [thylakoid lumen] + H2O [thylakoid lumen]
   Genes: (slr1137 or slr2082) and (sll0813 or slr1136) and (slr1138 or slr2083)

12. cytochrome oxidase bd (plastocianine-8  2 protons) (lumen)
   Plastoquinol + 0.5 O2 => Plastoquinone + H2O  (thylakoid lumen)
   Genes: slr1379 and slr1380

Genes: sll1317, slr0342, sll1182, sll1316, slr1185, slr0343, sll0199, smr0010, ssl3803, smr0003, sml0004, sll1578, sll1577, sll1579, sll1580, ssl3093, slr1878, sll1051, sll1471, slr2051, slr2067, slr1986, ssr3383, sll0928, slr0335, slr1459, ssr2016, slr1137, slr2082, sll0813, slr1136, slr1138, slr2083, slr1379, slr1380, sll1382, slr0150, slr1828, ssl0020, sll0248, slr1643, slr1347, slr0051, slr1233, sll0823, sll1625, sll1521, sll0550